One subsystem of AGORA2 Staphylococcus capitis VCU116, a genome-scale metabolic model of Staphylococcus capitis VCU116, version 2.01: 3 reactions and 3 genes.

1. Sphingomyelin Phosphodiesterase, EC 3.1.4.12
   H2O + sphingomyelin betaine => choline phosphate(1-) + N-acylsphingosine + H+  (cytosol)
   Genes: SEVCU116_RS10260 or SEVCU116_RS06570

2. S-Adenosyl-L-Methionine:Phosphodimethylethanolamine N-Methyltransferase, EC 2.1.1.103
   Phosphodimethylethanolamine + S-Adenosyl-L-methionine <=> S-Adenosyl-L-homocysteine + choline phosphate(1-)  (cytosol)
   Genes: WP_002432927.1

3. S-Adenosyl-L-Methionine:Methylethanolamine Phosphate N-Methyltransferase, EC 2.1.1.103
   N-methylethanolaminium phosphate(1-) + S-Adenosyl-L-methionine <=> Phosphodimethylethanolamine + S-Adenosyl-L-homocysteine + 2 H+  (cytosol)
   Genes: WP_002432927.1

Subsystem: Sphingolipid metabolism